# Selenocompound metabolism - Escherichia coli O152:H28 SE11 (commensal)
KEGG pathway ecy00450
Organism: Escherichia coli O152:H28 SE11 (commensal) (Prokaryotes > Bacteria > Enterobacteria > Escherichia)
Genes are placed on KEGG's reference pathway by orthology. The organism may not use every step.
Class: Metabolism > Metabolism of other amino acids

Reactions
* L-Selenocysteine => L-Alanine + Hydrogen selenide. L-Selenocysteine + Reduced acceptor <=> Hydrogen selenide + L-Alanine + Acceptor (R03599, EC 4.4.1.16). Catalysed by cysteine desulfurase / selenocysteine lyase: ECSE_1803.
* Hydrogen selenide => Selenophosphoric acid. ATP + Hydrogen selenide + H2O <=> AMP + Selenophosphoric acid + Orthophosphate (R03595, EC 2.7.9.3). Catalysed by selenide, water dikinase: ECSE_1935.
* L-Seryl-tRNA(Sec) + Selenophosphoric acid => L-Selenocysteinyl-tRNA(Sec). L-Seryl-tRNA(Sec) + Selenophosphoric acid <=> L-Selenocysteinyl-tRNA(Sec) + Orthophosphate (R08219, EC 2.9.1.1). Catalysed by L-seryl-tRNA(Ser) seleniumtransferase: ECSE_3868.
* Selenate => Adenylyl selenate. ATP + Selenate <=> Diphosphate + Adenylyl selenate (R04929, EC 2.7.7.4). Catalysed by sulfate adenylyltransferase subunit 1: ECSE_3003; sulfate adenylyltransferase subunit 2: ECSE_3004.
* L-Selenocysteine => L-Selenocystathionine. O-Phosphorylhomoserine + L-Selenocysteine <=> L-Selenocystathionine + Orthophosphate (R04944, EC 2.5.1.48). Catalysed by cystathionine gamma-synthase: ECSE_4233.
* L-Selenocystathionine => Selenohomocysteine. L-Selenocystathionine + H2O <=> Selenohomocysteine + Ammonia + Pyruvate (R04941, EC 4.4.1.13). Catalysed by cysteine-S-conjugate beta-lyase: ECSE_3292; cysteine-S-conjugate beta-lyase: ECSE_1743.
* Selenohomocysteine => L-Selenomethionine. Selenohomocysteine + 5-Methyltetrahydropteroyltri-L-glutamate <=> L-Selenomethionine + Tetrahydropteroyltri-L-glutamate (R09365, EC 2.1.1.13, 2.1.1.14). Catalysed by 5-methyltetrahydrofolate--homocysteine methyltransferase: ECSE_4304; 5-methyltetrahydropteroyltriglutamate--homocysteine methyltransferase: ECSE_4117.
* L-Selenomethionine => Selenomethionyl-tRNA(Met). ATP + L-Selenomethionine + tRNA(Met) <=> AMP + Diphosphate + Selenomethionyl-tRNA(Met) (R04773, EC 6.1.1.10). Catalysed by methionyl-tRNA synthetase: ECSE_2383.
* L-Selenocysteine => L-Selenocystathionine. O-Succinyl-L-homoserine + L-Selenocysteine <=> L-Selenocystathionine + Succinate (R04946, EC 2.5.1.48). Catalysed by cystathionine gamma-synthase: ECSE_4233.
* Selenate => Selenite. Selenite + H2O + Ferricytochrome c <=> Selenate + Ferrocytochrome c (R07229, EC 1.97.1.9). Catalysed by Tat-targeted selenate reductase subunit YnfE: ECSE_1708; Tat-targeted selenate reductase subunit YnfF: ECSE_1709; putative selenate reductase: ECSE_3142; putative selenate reductase molybdopterin-binding subunit: ECSE_3145; putative selenate reductase FAD-binding subunit: ECSE_3144.
* Selenite => Hydrogen selenide. Hydrogen selenide + 3 NADP+ + 3 H2O <=> Selenite + 3 NADPH + 5 H+ (R03596, EC 1.8.1.9). Catalysed by thioredoxin reductase (NADPH): ECSE_0946.
* Methylselenic acid => Methaneselenol. 2 NADPH + 2 H+ + Methylselenic acid <=> 2 NADP+ + 2 H2O + Methaneselenol (R09372, EC 1.8.1.9). Catalysed by thioredoxin reductase (NADPH): ECSE_0946.

Compounds on the reference map, across all species
Protein; L-Alanine; Hydrogen selenide; Dimethyl selenide; Selenophosphoric acid; L-Selenomethionine; Selenomethionyl-tRNA(Met); Selenite; Adenylyl selenate; L-Selenocysteine; Se-Methyl-L-selenocysteine; Se-Methylselenomethionine; gamma-Glutamyl-Se-methylselenocysteine; Selenate; Selenohomocysteine; L-Selenocystathionine; Methaneselenol; L-Seryl-tRNA(Sec); L-Selenocysteinyl-tRNA(Sec); O-Phosphoseryl-tRNA(Sec); Selenodiglutathione; Glutathioselenol; Trimethylselenonium; 1-Methylseleno-N-acetyl-D-galactosamine; Methylselenic acid; Methylselenopyruvate; Methylselenocysteine Se-oxide
